A KEGG organism pathway
Organism: Pandoraea sp. XJJ-1 (Prokaryotes > Bacteria > Betaproteobacteria > Pandoraea)
Genes are placed on KEGG's reference pathway by orthology. The organism may not use every step.
Only part of this genome's gene assignments is listed here.

Reaction sequence 1 (genes listed for only part of it):
1) Catechol => cis,cis-Muconate. Catechol + Oxygen <=> cis,cis-Muconate (R00817, EC 1.13.11.1). Catalysed by catechol 1,2-dioxygenase: catA (OYT13_18605).
2) cis,cis-Muconate <=> (S)-5-Oxo-2,5-dihydrofuran-2-acetate. Reaction R06989.
3) (S)-5-Oxo-2,5-dihydrofuran-2-acetate <=> 2-Oxo-2,3-dihydrofuran-5-acetate (R06990, EC 5.3.3.4). Catalysed by muconolactone D-isomerase: catC (OYT13_18625).
4) 2-Oxo-2,3-dihydrofuran-5-acetate => 3-Oxoadipate. 2-Oxo-2,3-dihydrofuran-5-acetate + H2O <=> 3-Oxoadipate (R02991, EC 3.1.1.24). Catalysed by 3-oxoadipate enol-lactonase: pcaD (OYT13_02005), pcaD (OYT13_04860), pcaD (OYT13_18620).

Reaction sequence 2 (genes listed for only part of it):
1) Cyclohexane-1-carboxylate => Cyclohexane-1-carbonyl-CoA. Cyclohexane-1-carboxylate + CoA + ATP <=> Cyclohexane-1-carbonyl-CoA + AMP + Diphosphate (R05620, EC 6.2.1.-). Catalysed by cyclohexanecarboxylate-CoA ligase: aliA (OYT13_18475).
2) Cyclohexane-1-carbonyl-CoA => Cyclohex-1-ene-1-carbonyl-CoA. Cyclohexane-1-carbonyl-CoA + Acceptor <=> Cyclohex-1-ene-1-carbonyl-CoA + Reduced acceptor (R05619, EC 1.3.-.-). Catalysed by cyclohexanecarboxyl-CoA dehydrogenase: aliB (OYT13_18480).
3) Cyclohex-1-ene-1-carbonyl-CoA => 2-Hydroxycyclohexane-1-carbonyl-CoA. Reaction R05600.
4) 2-Hydroxycyclohexane-1-carbonyl-CoA => 2-Oxocyclohexane-1-carbonyl-CoA. 2-Hydroxycyclohexane-1-carbonyl-CoA + NAD+ <=> 2-Oxocyclohexane-1-carbonyl-CoA + NADH + H+ (R05582, EC 1.1.1.-). Catalysed by 2-hydroxycyclohexanecarboxyl-CoA dehydrogenase: badH (OYT13_18490).
5) 2-Oxocyclohexane-1-carbonyl-CoA => Pimeloyl-CoA. 2-Oxocyclohexane-1-carbonyl-CoA + H2O <=> Pimeloyl-CoA (R05592, EC 3.1.2.-). Catalysed by 2-ketocyclohexanecarboxyl-CoA hydrolase: badI (OYT13_18485).

Further reactions:
- Cyclohexane-1-carboxylate => trans-4-Hydroxycyclohexanecarboxylate. Cyclohexane-1-carboxylate + 2 Reduced ferredoxin + Oxygen + 2 H+ <=> trans-4-Hydroxycyclohexanecarboxylate + 2 Oxidized ferredoxin + H2O (R13327, EC 1.14.15.40). Catalysed by 3-phenylpropionate/trans-cinnamate dioxygenase ferredoxin reductase component: OYT13_12610; ferredoxin, 2Fe-2S: fdx (OYT13_08250).
- 2-Hydroxy-2,4-pentadienoate => 4-Hydroxy-2-oxopentanoate. 2-Hydroxy-2,4-pentadienoate + H2O <=> 4-Hydroxy-2-oxopentanoate (R02601, EC 4.2.1.80). Catalysed by 2-keto-4-pentenoate hydratase: mhpD (OYT13_05065), mhpD (OYT13_06250).
- 4-Hydroxy-2-oxopentanoate => Acetaldehyde + Pyruvate. Acetaldehyde + Pyruvate <=> 4-Hydroxy-2-oxopentanoate (R00750, EC 4.1.3.39). Catalysed by 4-hydroxy 2-oxovalerate aldolase: dmpG (OYT13_06760).
- 2-Hydroxymuconate semialdehyde => 2-Hydroxymuconate. 2-Hydroxymuconate semialdehyde + NAD+ + H2O <=> 2-Hydroxymuconate + NADH + H+ (R02762, EC 1.2.1.85). Catalysed by aminomuconate-semialdehyde/2-hydroxymuconate-6-semialdehyde dehydrogenase: OYT13_16975.
- 2-Maleylacetate => 3-Oxoadipate. 3-Oxoadipate + NAD+ <=> 2-Maleylacetate + NADH + H+ (R02988, EC 1.3.1.32). Catalysed by maleylacetate reductase: OYT13_24980.
- 3-Oxoadipyl-CoA => Succinyl-CoA + Acetyl-CoA. Succinyl-CoA + Acetyl-CoA <=> CoA + 3-Oxoadipyl-CoA (R00829, EC 2.3.1.174). Catalysed by 3-oxoadipyl-CoA thiolase: pcaF (OYT13_03195), pcaF (OYT13_06090), pcaF (OYT13_06150), pcaF (OYT13_22290).
- 2-Maleylacetate => 3-Oxoadipate. 3-Oxoadipate + NADP+ <=> 2-Maleylacetate + NADPH + H+ (R02989, EC 1.3.1.32). Catalysed by maleylacetate reductase: OYT13_24980.
- 3,4-Dihydroxybenzoate => 3-Carboxy-cis,cis-muconate. 3,4-Dihydroxybenzoate + Oxygen <=> 3-Carboxy-cis,cis-muconate (R01631, EC 1.13.11.3). Catalysed by protocatechuate 3,4-dioxygenase, alpha subunit: pcaG (OYT13_04845); protocatechuate 3,4-dioxygenase, beta subunit: pcaH (OYT13_04840).
- Parapyruvate => Pyruvate. Parapyruvate <=> 2 Pyruvate (R00008, EC 4.1.3.17). Catalysed by 4-hydroxy-4-methyl-2-oxoglutarate aldolase: OYT13_01110.
- 4-Hydroxybenzoate <=> 3,4-Dihydroxybenzoate. 4-Hydroxybenzoate + Oxygen + NADPH + H+ <=> 3,4-Dihydroxybenzoate + NADP+ + H2O (R01298, EC 1.14.13.2). Catalysed by p-hydroxybenzoate 3-monooxygenase: pobA (OYT13_04870).
- 4-Hydroxybenzoyl-CoA => 4-Hydroxybenzoate. 4-Hydroxybenzoyl-CoA + H2O <=> 4-Hydroxybenzoate + CoA (R01301, EC 3.1.2.23). Catalysed by 4-hydroxybenzoyl-CoA thioesterase: OYT13_16165.
- Benzoyl-CoA => 2,3-Epoxy-2,3-dihydrobenzoyl-CoA. Benzoyl-CoA + NADPH + H+ + Oxygen <=> 2,3-Epoxy-2,3-dihydrobenzoyl-CoA + NADP+ + H2O (R09555, EC 1.14.13.208). Catalysed by benzoyl-CoA 2,3-epoxidase subunit A: boxA (OYT13_17390); benzoyl-CoA 2,3-epoxidase subunit B: boxB (OYT13_17395).
- 2,3-Epoxy-2,3-dihydrobenzoyl-CoA => 3,4-Didehydroadipyl-CoA semialdehyde. 2,3-Epoxy-2,3-dihydrobenzoyl-CoA + 2 H2O <=> 3,4-Didehydroadipyl-CoA semialdehyde + Formate (R09556, EC 4.1.2.44). Catalysed by benzoyl-CoA-dihydrodiol lyase: boxC (OYT13_17400).
- Glutaryl-CoA => Crotonoyl-CoA. Glutaryl-CoA + Electron-transferring flavoprotein <=> Crotonoyl-CoA + Reduced electron-transferring flavoprotein + CO2 (R02488, EC 1.3.8.6). Catalysed by glutaryl-CoA dehydrogenase: OYT13_17895.
- Crotonoyl-CoA => (S)-3-Hydroxybutanoyl-CoA. (S)-3-Hydroxybutanoyl-CoA <=> Crotonoyl-CoA + H2O (R03026, EC 4.2.1.17). Catalysed by enoyl-CoA hydratase: OYT13_22280.
- Acetoacetyl-CoA => Acetyl-CoA. 2 Acetyl-CoA <=> CoA + Acetoacetyl-CoA (R00238, EC 2.3.1.9). Catalysed by acetyl-CoA C-acetyltransferase: OYT13_01910, OYT13_13185.
- 4-Carboxy-4-hydroxy-2-oxoadipate <=> Oxaloacetate + Pyruvate (R00350, EC 4.1.3.17). Catalysed by 4-hydroxy-4-methyl-2-oxoglutarate aldolase: OYT13_01110.
- Benzoate => (1R,6S)-1,6-Dihydroxycyclohexa-2,4-diene-1-carboxylate. Benzoate + NADH + H+ + Oxygen <=> (1R,6S)-1,6-Dihydroxycyclohexa-2,4-diene-1-carboxylate + NAD+ (R05621, EC 1.14.12.10). Catalysed by benzoate/toluate 1,2-dioxygenase subunit beta: benB (OYT13_18595); benzoate/toluate 1,2-dioxygenase reductase component: benC (OYT13_18590).
- (1R,6S)-1,6-Dihydroxycyclohexa-2,4-diene-1-carboxylate => Catechol. (1R,6S)-1,6-Dihydroxycyclohexa-2,4-diene-1-carboxylate + NAD+ <=> Catechol + NADH + CO2 + H+ (R00813, EC 1.3.1.25). Catalysed by dihydroxycyclohexadiene carboxylate dehydrogenase: benD (OYT13_18585).
- Benzoate => (1R,6S)-1,6-Dihydroxycyclohexa-2,4-diene-1-carboxylate. Benzoate + NADPH + H+ + Oxygen <=> (1R,6S)-1,6-Dihydroxycyclohexa-2,4-diene-1-carboxylate + NADP+ (R05622, EC 1.14.12.10). Catalysed by benzoate/toluate 1,2-dioxygenase subunit beta: benB; benzoate/toluate 1,2-dioxygenase reductase component: benC.

The pathway described above: Benzoate degradation - Pandoraea sp. XJJ-1
KEGG pathway panx00362
Class: Metabolism > Xenobiotics biodegradation and metabolism

Modules complete in this genome:
- Benzoate degradation, benzoate => catechol / methylbenzoate => methylcatechol (M00551)
- Catechol ortho-cleavage, catechol => 3-oxoadipate (M00568)
